Pathway: Terpenoid backbone biosynthesis - Campylobacter lari RM16712
KEGG pathway clm00900
Organism: Campylobacter lari RM16712 (Prokaryotes > Bacteria > Campylobacterota > Campylobacter)
Projected from a reference pathway through KEGG orthologs, so not all of it need apply to this organism.
Class: Metabolism > Metabolism of terpenoids and polyketides

[C5 isoprenoid biosynthesis, non-mevalonate pathway (module M00096, partly present)]
1. D-Glyceraldehyde 3-phosphate + Pyruvate <=> 1-Deoxy-D-xylulose 5-phosphate. Pyruvate + D-Glyceraldehyde 3-phosphate <=> 1-Deoxy-D-xylulose 5-phosphate + CO2 (R05636, EC 2.2.1.7). Catalysed by 1-deoxy-D-xylulose-5-phosphate synthase: dxs (UPTC16712_1347).
2. 1-Deoxy-D-xylulose 5-phosphate => 2-C-Methyl-D-erythritol 4-phosphate. 2-C-Methyl-D-erythritol 4-phosphate + NADP+ <=> 1-Deoxy-D-xylulose 5-phosphate + NADPH + H+ (R05688, EC 1.1.1.267). Catalysed by 1-deoxy-D-xylulose-5-phosphate reductoisomerase: dxr (UPTC16712_1536).
3. 2-C-Methyl-D-erythritol 4-phosphate => 4-(Cytidine 5'-diphospho)-2-C-methyl-D-erythritol. 2-C-Methyl-D-erythritol 4-phosphate + CTP <=> 4-(Cytidine 5'-diphospho)-2-C-methyl-D-erythritol + Diphosphate (R05633, EC 2.7.7.60). Catalysed by 2-C-methyl-D-erythritol 4-phosphate cytidylyltransferase / 2-C-methyl-D-erythritol 2,4-cyclodiphosphate synthase: ispDF (UPTC16712_0256).
4. 4-(Cytidine 5'-diphospho)-2-C-methyl-D-erythritol => 2-Phospho-4-(cytidine 5'-diphospho)-2-C-methyl-D-erythritol. 4-(Cytidine 5'-diphospho)-2-C-methyl-D-erythritol + ATP <=> 2-Phospho-4-(cytidine 5'-diphospho)-2-C-methyl-D-erythritol + ADP (R05634, EC 2.7.1.148). Catalysed by 4-diphosphocytidyl-2-C-methyl-D-erythritol kinase: ispE (UPTC16712_1058).
5. 2-Phospho-4-(cytidine 5'-diphospho)-2-C-methyl-D-erythritol => 2-C-Methyl-D-erythritol 2,4-cyclodiphosphate. 2-Phospho-4-(cytidine 5'-diphospho)-2-C-methyl-D-erythritol <=> 2-C-Methyl-D-erythritol 2,4-cyclodiphosphate + CMP (R05637, EC 4.6.1.12). Catalysed by 2-C-methyl-D-erythritol 4-phosphate cytidylyltransferase / 2-C-methyl-D-erythritol 2,4-cyclodiphosphate synthase: ispDF.
6. 2-C-Methyl-D-erythritol 2,4-cyclodiphosphate => 1-Hydroxy-2-methyl-2-butenyl 4-diphosphate. 2-C-Methyl-D-erythritol 2,4-cyclodiphosphate + 2 Reduced ferredoxin <=> 1-Hydroxy-2-methyl-2-butenyl 4-diphosphate + H2O + 2 Oxidized ferredoxin (R08689, EC 1.17.7.1). Catalysed by (E)-4-hydroxy-3-methylbut-2-enyl-diphosphate synthase: ispG (UPTC16712_1192). Alternatively: 1-Hydroxy-2-methyl-2-butenyl 4-diphosphate + H2O + Oxidized flavodoxin <=> 2-C-Methyl-D-erythritol 2,4-cyclodiphosphate + Reduced flavodoxin (R10859, EC 1.17.7.3). Catalysed by (E)-4-hydroxy-3-methylbut-2-enyl-diphosphate synthase: ispG.
7. 1-Hydroxy-2-methyl-2-butenyl 4-diphosphate => Isopentenyl diphosphate. 1-Hydroxy-2-methyl-2-butenyl 4-diphosphate + 2 Reduced ferredoxin + 2 H+ <=> Isopentenyl diphosphate + 2 Oxidized ferredoxin + H2O (R05884, EC 1.17.7.4). Catalysed by 4-hydroxy-3-methylbut-2-en-1-yl diphosphate reductase: ispH (UPTC16712_1202).
8. Isopentenyl diphosphate <=> Dimethylallyl diphosphate. Reaction R01123. No gene is listed for this step.

[C10-C20 isoprenoid biosynthesis, bacteria (module M00364, partly present)]
1. Dimethylallyl diphosphate + Isopentenyl diphosphate => Geranyl diphosphate. Dimethylallyl diphosphate + Isopentenyl diphosphate <=> Diphosphate + Geranyl diphosphate (R01658, EC 2.5.1.1). Catalysed by geranylgeranyl diphosphate synthase, type II: ispA (UPTC16712_0123).
2. Geranyl diphosphate + Isopentenyl diphosphate => trans,trans-Farnesyl diphosphate. Geranyl diphosphate + Isopentenyl diphosphate <=> Diphosphate + trans,trans-Farnesyl diphosphate (R02003, EC 2.5.1.10). Catalysed by geranylgeranyl diphosphate synthase, type II: ispA.
3. trans,trans-Farnesyl diphosphate + Isopentenyl diphosphate => Geranylgeranyl diphosphate. trans,trans-Farnesyl diphosphate + Isopentenyl diphosphate <=> Diphosphate + Geranylgeranyl diphosphate (R02061, EC 2.5.1.29). Catalysed by geranylgeranyl diphosphate synthase, type II: ispA.

[Further reactions]
  trans-Anhydromevalonate 5-phosphate => Isopentenyl phosphate. trans-Anhydromevalonate 5-phosphate <=> Isopentenyl phosphate + CO2 (R12895, EC 4.1.1.126). Catalysed by flavin prenyltransferase: ubiX (UPTC16712_0760).
  1-Hydroxy-2-methyl-2-butenyl 4-diphosphate => Dimethylallyl diphosphate. Dimethylallyl diphosphate + 2 Oxidized ferredoxin + H2O <=> 1-Hydroxy-2-methyl-2-butenyl 4-diphosphate + 2 Reduced ferredoxin + 2 H+ (R08210, EC 1.17.7.4). Catalysed by 4-hydroxy-3-methylbut-2-en-1-yl diphosphate reductase: ispH.
  trans,trans-Farnesyl diphosphate => di-trans,poly-cis-Undecaprenyl diphosphate. trans,trans-Farnesyl diphosphate + 8 Isopentenyl diphosphate <=> di-trans,poly-cis-Undecaprenyl diphosphate + 8 Diphosphate (R06447, EC 2.5.1.31). Catalysed by undecaprenyl diphosphate synthase: ispU (UPTC16712_0977).
  trans,trans-Farnesyl diphosphate => all-trans-Octaprenyl diphosphate. trans,trans-Farnesyl diphosphate + 5 Isopentenyl diphosphate <=> all-trans-Octaprenyl diphosphate + 5 Diphosphate (R09248, EC 2.5.1.90). Catalysed by octaprenyl-diphosphate synthase: ispB (UPTC16712_0789).
